model_modified (SysBioChalmers/EnzymeConstrained_humanModels): Vitamin B6 metabolism
Organism: Homo sapiens
11 reactions and 7 genes.

1. HMR_4064, EC 3.1.3.74
   H2O + pyridoxal-phosphate -> Pi + pyridoxal  (cytosol)
   Genes: SH3BP1 or PHOSPHO2 or ENSG00000213160 or PDXP

2. HMR_4065, EC 2.7.1.35
   ATP + pyridoxal -> ADP + pyridoxal-phosphate  (cytosol)
   Genes: PDXK

3. HMR_4071, EC 1.1.3.12, 1.4.3.5
   H2O2 + pyridoxal <-> O2 + pyridoxine  (cytosol)
   Genes: PNPO

4. HMR_4066, EC 2.7.1.35
   ATP + pyridoxine -> ADP + pyridoxine-phosphate  (cytosol)
   Genes: PDXK

5. HMR_4067, EC 1.4.3.5
   O2 + pyridoxine-phosphate -> H2O2 + pyridoxal-phosphate  (cytosol)
   Genes: PNPO

6. HMR_8725, EC 3.1.3.74
   H2O + pyridoxine-phosphate -> Pi + pyridoxine  (cytosol)
   Genes: PHOSPHO2 or PDXP

7. HMR_8102, EC 1.2.3.1
   H2O + O2 + pyridoxal -> 4-pyridoxate + H2O2  (cytosol)
   Genes: AOX1

8. HMR_4068, EC 2.7.1.35
   ATP + pyridoxamine -> ADP + pyridoxamine-phosphate  (cytosol)
   Genes: PDXK

9. HMR_4069, EC 1.4.3.5
   H2O + O2 + pyridoxamine-phosphate -> H2O2 + NH3 + pyridoxal-phosphate  (cytosol)
   Genes: PNPO

10. HMR_8724, EC 3.1.3.74
   H2O + pyridoxamine-phosphate -> Pi + pyridoxamine  (cytosol)
   Genes: PHOSPHO2 or PDXP

11. HMR_4070, EC 1.4.3.5
   H2O + O2 + pyridoxamine -> H2O2 + NH3 + pyridoxal  (cytosol)
   Genes: PNPO